Path2Models BMID000000140377: beta-Alanine metabolism
Organism: Sulfurospirillum deleyianum (strain ATCC 51133 / DSM 6946 / 5175)
4 reactions and 5 genes.
The model assigns no subsystems; reactions are grouped by the KEGG pathway of their KEGG reaction, so a group may be only a fragment of its pathway. Arrows are two-way because the pipeline did not curate directions.

1. 4-aminobutanal:NAD+ 1-oxidoreductase, EC 1.2.1.-, 1.2.1.19, 1.2.1.3
   H2O + 4-ammoniobutanal + NAD(+) <=> 2 H(+) + NADH(2-) + 4-aminobutanoate  (intracellular)
   Genes: Sdel_0312

2. 3-aminopropanal:NAD+ oxidoreductase, EC 1.2.1.-, 1.2.1.19, 1.2.1.3, 1.2.1.5, 1.2.1.8
   H2O + 3-ammoniopropanal + NAD(+) <=> 2 H(+) + NADH(2-) + beta-alanine zwitterion  (intracellular)
   Genes: Sdel_0312

3. (R)-Pantoate:beta-alanine ligase (AMP-forming), EC 6.3.2.1
   H(+) + diphosphate(3-) + AMP + (R)-pantothenate <=> beta-alanine zwitterion + ATP + (R)-pantoate  (intracellular)
   Genes: Sdel_0436 or MetaCyc_GHVA_450_MONOMER

4. L-aspartate 1-carboxy-lyase (beta-alanine-forming), EC 4.1.1.11, 4.1.1.15
   H(+) + L-aspartate(1-) <=> CO(2) + beta-alanine zwitterion  (intracellular)
   Genes: Sdel_1937 or MetaCyc_GHVA_1981_MONOMER